AGORA2 Pseudomonas stutzeri SDM LAC: NAD metabolism
Organism: Pseudomonas stutzeri SDM LAC
14 reactions and 15 genes.
Reactions are grouped by the subsystem they have in other AGORA2 strains.

reaction | equation | compartment | EC | gene rule | PMID
ASPO1: L-aspartate oxidase | L-aspartate + H2O + O2 => Hydrogen peroxide + Ammonium + Oxaloacetate | cytoplasm | 1.4.3.16 | PSTU_RS0117090 | -
ASPO5: L-aspartate oxidase | L-aspartate + Fumarate => H+ + Iminoaspartate + Succinate | cytoplasm | 1.4.3.16 | - | -
QULNS: quinolinate synthase | Dihydroxyacetone phosphate + Iminoaspartate => 2 H2O + phosphate + quinolinate(2-) | cytoplasm | 4.1.99.- | 1109445.3.3568.peg | -
NNDPR: Nicotinate-Nucleotide Diphosphorylase (Carboxylating) | 2 H+ + 5-Phospho-alpha-D-ribose 1-diphosphate + quinolinate(2-) => CO2 + Nicotinate D-ribonucleotide + Diphosphate | cytoplasm | 2.4.2.19 | 1109445.3.1192.peg | -
NNATr: Nicotinate-Nucleotide Adenylyltransferase | ATP + H+ + Nicotinate D-ribonucleotide => Deamino-NAD+ + Diphosphate | cytoplasm | 2.7.7.1, 2.7.7.18 | 1109445.3.1071_4.peg | -
NADS1: NAD synthase (nh3) | ATP + Deamino-NAD+ + Ammonium => AMP + H+ + NAD+ + Diphosphate | cytoplasm | 6.3.1.5, 6.3.5.1 | 1109445.3.310.peg | -
NNDMBRT: Nicotinate-nucleotide dimethylbenzimidazole phosphoribosyltransferase | 5,6-Dimethylbenzimidazole + Nicotinate D-ribonucleotide => N1-(5-Phospho-alpha-D-ribosyl)-5,6-dimethylbenzimidazole + H+ + Nicotinate | cytoplasm | 2.4.2.21 | PSTU_RS0116040 | -
NAPRT: NAPRTase | H+ + Nicotinate + 5-Phospho-alpha-D-ribose 1-diphosphate => Nicotinate D-ribonucleotide + Diphosphate | cytoplasm | 2.4.2.11 | PSTU_RS0117305 | -
NT5C: Nicotinate D-Ribonucleotide Phosphohydrolase | H2O + Nicotinate D-ribonucleotide => Nicotinate D-ribonucleoside + phosphate | cytoplasm | 3.1.3.-, 3.1.3.5 | PSTU_RS0112920 | -
ASPO6: L-aspartate oxidase | L-aspartate + O2 => Hydrogen peroxide + H+ + Iminoaspartate | cytoplasm | 1.4.3.16 | 1109445.3.3258.peg | -
NADK: NAD Kinase | ATP + NAD+ => ADP + H+ + NADP+ | cytoplasm | 2.7.1.23 | PSTU_RS0119800 | -
NADK2: NAD kinase (dTTP) | dTTP + NAD+ => dTDP + H+ + NADP+ | cytoplasm | 2.7.1.23 | PSTU_RS0119800 | -
NMNPH: NMN phosphatase | ADP + H+ + NMN => ATP + N-Ribosylnicotinamide | cytoplasm | 3.1.3.2 | PSTU_RS0112925 | -
THD1: NAD(P) transhydrogenase (B-specific) | NAD+ + NADPH <=> NADH + NADP+ | cytoplasm | 1.6.1.1 | PSTU_RS0118240 or PSTU_RS0112530 or PSTU_RS0112525 or PSTU_RS0112535 | -